modelSCE_COL (edkerk/pcSecYeastSpecies): Reactions with no subsystem (part 47 of 122)
Organism: Saccharomyces cerevisiae S288C
21256 reactions and 874 genes.

reaction | equation | compartment | EC | gene rule | PMID
r_YLR420W_subunit_degradation | 473 H2O + 473 ATP + YLR420W_subunit -> 473 H+ + 473 phosphate + 22 L-glutamate + 7 L-methionine + 33 L-alanine + 12 L-glutamine + 473 ADP + 23 L-aspartate + 18 L-glycine + 6 L-arginine + 17 L-asparagine + 22 L-serine + 6 L-cysteine + 12 L-histidine + 25 L-isoleucine + 23 L-proline + 16 L-threonine + 3 L-tryptophan + 10 L-tyrosine + 29 L-leucine + 33 L-lysine + 19 L-phenylalanine + 29 L-valine | cytoplasm | - | - | -
r_YLR450W_SP_degradation | 27 H2O + 27 ATP + YLR450W_sp -> 27 H+ + 27 phosphate + L-methionine + 2 L-alanine + 27 ADP + L-arginine + L-serine + L-cysteine + L-histidine + L-isoleucine + 2 L-proline + 2 L-threonine + 3 L-leucine + 2 L-lysine + 2 L-phenylalanine + 2 L-valine | cytoplasm | - | - | -
r_YML004C_subunit_degradation | 423 H2O + 423 ATP + YML004C_subunit -> 423 H+ + 423 phosphate + 26 L-glutamate + 6 L-methionine + 11 L-alanine + 8 L-glutamine + 423 ADP + 18 L-aspartate + 26 L-glycine + 12 L-arginine + 21 L-asparagine + 23 L-serine + 7 L-cysteine + 13 L-histidine + 18 L-isoleucine + 17 L-proline + 17 L-threonine + 4 L-tryptophan + 14 L-tyrosine + 25 L-leucine + 28 L-lysine + 19 L-phenylalanine + 14 L-valine | cytoplasm | - | - | -
r_YML008C_subunit_degradation | 497 H2O + 497 ATP + YML008C_subunit -> 497 H+ + 497 phosphate + 33 L-glutamate + 12 L-methionine + 36 L-alanine + 12 L-glutamine + 497 ADP + 23 L-aspartate + 29 L-glycine + 17 L-arginine + 19 L-asparagine + 18 L-serine + 4 L-cysteine + 8 L-histidine + 12 L-isoleucine + 11 L-proline + 22 L-threonine + 5 L-tryptophan + 23 L-tyrosine + 27 L-leucine + 30 L-lysine + 19 L-phenylalanine + 24 L-valine | cytoplasm | - | - | -
r_YML042W_subunit_degradation | 871 H2O + 871 ATP + YML042W_subunit -> 871 H+ + 871 phosphate + 36 L-glutamate + 19 L-methionine + 32 L-alanine + 34 L-glutamine + 871 ADP + 39 L-aspartate + 31 L-glycine + 25 L-arginine + 44 L-asparagine + 56 L-serine + 7 L-cysteine + 20 L-histidine + 38 L-isoleucine + 35 L-proline + 33 L-threonine + 11 L-tryptophan + 29 L-tyrosine + 61 L-leucine + 54 L-lysine + 37 L-phenylalanine + 30 L-valine | cytoplasm | - | - | -
r_YML054C_subunit_degradation | 768 H2O + 768 ATP + YML054C_subunit -> 768 H+ + 768 phosphate + 39 L-glutamate + 11 L-methionine + 45 L-alanine + 19 L-glutamine + 768 ADP + 36 L-aspartate + 38 L-glycine + 26 L-arginine + 27 L-asparagine + 36 L-serine + 8 L-cysteine + 9 L-histidine + 34 L-isoleucine + 34 L-proline + 30 L-threonine + 6 L-tryptophan + 19 L-tyrosine + 59 L-leucine + 55 L-lysine + 15 L-phenylalanine + 46 L-valine | cytoplasm | - | - | -
r_YML075C_SP_degradation | 27 H2O + 27 ATP + YML075C_sp -> 27 H+ + 27 phosphate + 2 L-methionine + 2 L-alanine + L-glutamine + 27 ADP + L-glycine + L-arginine + L-serine + L-isoleucine + 3 L-proline + L-tyrosine + 2 L-leucine + 3 L-lysine + 2 L-phenylalanine + L-valine | cytoplasm | - | - | -
r_YML081C_A_subunit_degradation | 76 H2O + 76 ATP + YML081C_A_subunit -> 76 H+ + 76 phosphate + 2 L-glutamate + 3 L-methionine + 6 L-alanine + 76 ADP + 3 L-aspartate + 4 L-glycine + 3 L-arginine + 3 L-asparagine + 3 L-serine + 2 L-isoleucine + 5 L-proline + 2 L-threonine + L-tryptophan + 3 L-tyrosine + 3 L-leucine + 6 L-lysine + 6 L-phenylalanine + 5 L-valine | cytoplasm | - | - | -
r_YML082W_subunit_degradation | 843 H2O + 843 ATP + YML082W_subunit -> 843 H+ + 843 phosphate + 64 L-glutamate + 13 L-methionine + 34 L-alanine + 20 L-glutamine + 843 ADP + 36 L-aspartate + 38 L-glycine + 32 L-arginine + 29 L-asparagine + 45 L-serine + 12 L-cysteine + 16 L-histidine + 43 L-isoleucine + 26 L-proline + 32 L-threonine + 6 L-tryptophan + 27 L-tyrosine + 63 L-leucine + 43 L-lysine + 35 L-phenylalanine + 36 L-valine | cytoplasm | - | - | -
r_YML086C_subunit_degradation | 683 H2O + 683 ATP + YML086C_subunit -> 683 H+ + 683 phosphate + 31 L-glutamate + 11 L-methionine + 27 L-alanine + 15 L-glutamine + 683 ADP + 27 L-aspartate + 35 L-glycine + 20 L-arginine + 31 L-asparagine + 42 L-serine + 8 L-cysteine + 9 L-histidine + 29 L-isoleucine + 27 L-proline + 35 L-threonine + 15 L-tryptophan + 20 L-tyrosine + 43 L-leucine + 35 L-lysine + 28 L-phenylalanine + 39 L-valine | cytoplasm | - | - | -
r_YML106W_subunit_degradation | 293 H2O + 293 ATP + YML106W_subunit -> 293 H+ + 293 phosphate + 16 L-glutamate + 4 L-methionine + 22 L-alanine + 10 L-glutamine + 293 ADP + 9 L-aspartate + 19 L-glycine + 6 L-arginine + 9 L-asparagine + 16 L-serine + 2 L-cysteine + 2 L-histidine + 27 L-isoleucine + 5 L-proline + 10 L-threonine + 9 L-tyrosine + 21 L-leucine + 17 L-lysine + 11 L-phenylalanine + 12 L-valine | cytoplasm | - | - | -
r_YML110C_subunit_degradation | 399 H2O + 399 ATP + YML110C_subunit -> 399 H+ + 399 phosphate + 20 L-glutamate + 11 L-methionine + 17 L-alanine + 10 L-glutamine + 399 ADP + 21 L-aspartate + 21 L-glycine + 14 L-arginine + 13 L-asparagine + 28 L-serine + 4 L-cysteine + 6 L-histidine + 20 L-isoleucine + 11 L-proline + 13 L-threonine + 3 L-tryptophan + 11 L-tyrosine + 24 L-leucine + 24 L-lysine + 18 L-phenylalanine + 19 L-valine | cytoplasm | - | - | -
r_YML120C_subunit_degradation | 666 H2O + 666 ATP + YML120C_subunit -> 666 H+ + 666 phosphate + 31 L-glutamate + 7 L-methionine + 41 L-alanine + 15 L-glutamine + 666 ADP + 20 L-aspartate + 33 L-glycine + 22 L-arginine + 29 L-asparagine + 36 L-serine + 11 L-histidine + 34 L-isoleucine + 26 L-proline + 31 L-threonine + 4 L-tryptophan + 18 L-tyrosine + 56 L-leucine + 43 L-lysine + 28 L-phenylalanine + 29 L-valine | cytoplasm | - | - | -
r_YML125C_SP_degradation | 27 H2O + 27 ATP + YML125C_sp -> 27 H+ + 27 phosphate + 3 L-glutamate + L-methionine + 27 ADP + 2 L-aspartate + 2 L-glycine + L-asparagine + L-serine + L-histidine + 4 L-isoleucine + L-proline + L-threonine + L-tyrosine + L-leucine + L-lysine + L-valine | cytoplasm | - | - | -
r_YML126C_subunit_degradation | 638 H2O + 638 ATP + YML126C_subunit -> 638 H+ + 638 phosphate + 23 L-glutamate + 9 L-methionine + 32 L-alanine + 21 L-glutamine + 638 ADP + 33 L-aspartate + 34 L-glycine + 17 L-arginine + 27 L-asparagine + 35 L-serine + 8 L-cysteine + 8 L-histidine + 29 L-isoleucine + 16 L-proline + 31 L-threonine + 4 L-tryptophan + 28 L-tyrosine + 42 L-leucine + 43 L-lysine + 18 L-phenylalanine + 34 L-valine | cytoplasm | - | - | -
r_YML130C_SP_degradation | 23 H2O + 23 ATP + YML130C_sp -> 23 H+ + 23 phosphate + L-methionine + 4 L-alanine + 23 ADP + 2 L-arginine + L-serine + L-cysteine + L-isoleucine + 4 L-threonine + 3 L-leucine + L-phenylalanine | cytoplasm | - | - | -
r_YMR006C_SP_degradation | 24 H2O + 24 ATP + YMR006C_sp -> 24 H+ + 24 phosphate + L-methionine + 2 L-alanine + 2 L-glutamine + 24 ADP + L-glycine + L-arginine + L-asparagine + 4 L-serine + 2 L-isoleucine + 5 L-leucine | cytoplasm | - | - | -
r_YMR008C_SP_degradation | 28 H2O + 28 ATP + YMR008C_sp -> 28 H+ + 28 phosphate + L-glutamate + L-methionine + 3 L-alanine + L-glutamine + 28 ADP + 2 L-asparagine + 3 L-serine + 2 L-threonine + 5 L-leucine + L-lysine + 3 L-valine | cytoplasm | - | - | -
r_YMR056C_subunit_degradation | 401 H2O + 401 ATP + YMR056C_subunit -> 401 H+ + 401 phosphate + 8 L-glutamate + 10 L-methionine + 27 L-alanine + 13 L-glutamine + 401 ADP + 15 L-aspartate + 34 L-glycine + 18 L-arginine + 7 L-asparagine + 22 L-serine + 3 L-cysteine + 3 L-histidine + 13 L-isoleucine + 5 L-proline + 19 L-threonine + 3 L-tryptophan + 15 L-tyrosine + 37 L-leucine + 21 L-lysine + 20 L-phenylalanine + 17 L-valine | cytoplasm | - | - | -
r_YMR058W_SP_degradation | 27 H2O + 27 ATP + YMR058W_sp -> 27 H+ + 27 phosphate + 2 L-methionine + 4 L-alanine + L-glutamine + 27 ADP + L-asparagine + 3 L-serine + L-isoleucine + L-threonine + 6 L-leucine + L-phenylalanine + L-valine | cytoplasm | - | - | -
r_YMR062C_subunit_degradation | 573 H2O + 573 ATP + YMR062C_subunit -> 573 H+ + 573 phosphate + 20 L-glutamate + 13 L-methionine + 34 L-alanine + 15 L-glutamine + 573 ADP + 28 L-aspartate + 32 L-glycine + 13 L-arginine + 29 L-asparagine + 35 L-serine + 7 L-cysteine + 2 L-histidine + 29 L-isoleucine + 10 L-proline + 37 L-threonine + 3 L-tryptophan + 8 L-tyrosine + 41 L-leucine + 35 L-lysine + 18 L-phenylalanine + 33 L-valine | cytoplasm | - | - | -
r_YMR083W_subunit_degradation | 487 H2O + 487 ATP + YMR083W_subunit -> 487 H+ + 487 phosphate + 20 L-glutamate + 6 L-methionine + 31 L-alanine + 10 L-glutamine + 487 ADP + 18 L-aspartate + 39 L-glycine + 11 L-arginine + 12 L-asparagine + 26 L-serine + 7 L-cysteine + 9 L-histidine + 22 L-isoleucine + 16 L-proline + 19 L-threonine + 5 L-tryptophan + 12 L-tyrosine + 33 L-leucine + 32 L-lysine + 12 L-phenylalanine + 36 L-valine | cytoplasm | - | - | -
r_YMR099C_subunit_degradation | 386 H2O + 386 ATP + YMR099C_subunit -> 386 H+ + 386 phosphate + 24 L-glutamate + 7 L-methionine + 14 L-alanine + 15 L-glutamine + 386 ADP + 14 L-aspartate + 16 L-glycine + 5 L-arginine + 12 L-asparagine + 17 L-serine + 2 L-cysteine + 9 L-histidine + 17 L-isoleucine + 17 L-proline + 21 L-threonine + 8 L-tryptophan + 12 L-tyrosine + 31 L-leucine + 26 L-lysine + 10 L-phenylalanine + 21 L-valine | cytoplasm | - | - | -
r_YMR101C_subunit_degradation | 445 H2O + 445 ATP + YMR101C_subunit -> 445 H+ + 445 phosphate + 20 L-glutamate + 15 L-methionine + 13 L-alanine + 9 L-glutamine + 445 ADP + 15 L-aspartate + 12 L-glycine + 19 L-arginine + 17 L-asparagine + 28 L-serine + 5 L-cysteine + 9 L-histidine + 24 L-isoleucine + 14 L-proline + 16 L-threonine + 5 L-tryptophan + 12 L-tyrosine + 33 L-leucine + 32 L-lysine + 25 L-phenylalanine + 21 L-valine | cytoplasm | - | - | -
r_YMR108W_subunit_degradation | 893 H2O + 893 ATP + YMR108W_subunit -> 893 H+ + 893 phosphate + 39 L-glutamate + 22 L-methionine + 65 L-alanine + 32 L-glutamine + 893 ADP + 32 L-aspartate + 54 L-glycine + 30 L-arginine + 30 L-asparagine + 42 L-serine + 3 L-cysteine + 16 L-histidine + 37 L-isoleucine + 44 L-proline + 43 L-threonine + 7 L-tryptophan + 14 L-tyrosine + 52 L-leucine + 45 L-lysine + 27 L-phenylalanine + 54 L-valine | cytoplasm | - | - | -
r_YMR110C_subunit_degradation | 691 H2O + 691 ATP + YMR110C_subunit -> 691 H+ + 691 phosphate + 34 L-glutamate + 10 L-methionine + 29 L-alanine + 13 L-glutamine + 691 ADP + 28 L-aspartate + 30 L-glycine + 20 L-arginine + 29 L-asparagine + 39 L-serine + 7 L-cysteine + 11 L-histidine + 48 L-isoleucine + 31 L-proline + 31 L-threonine + 4 L-tryptophan + 20 L-tyrosine + 48 L-leucine + 38 L-lysine + 32 L-phenylalanine + 31 L-valine | cytoplasm | - | - | -
r_YMR145C_subunit_degradation | 728 H2O + 728 ATP + YMR145C_subunit -> 728 H+ + 728 phosphate + 29 L-glutamate + 11 L-methionine + 47 L-alanine + 19 L-glutamine + 728 ADP + 32 L-aspartate + 33 L-glycine + 25 L-arginine + 22 L-asparagine + 43 L-serine + 2 L-cysteine + 7 L-histidine + 26 L-isoleucine + 21 L-proline + 32 L-threonine + 7 L-tryptophan + 27 L-tyrosine + 59 L-leucine + 51 L-lysine + 24 L-phenylalanine + 44 L-valine | cytoplasm | - | - | -
r_YMR189W_subunit_degradation | 1344 H2O + 1344 ATP + YMR189W_subunit -> 1344 H+ + 1344 phosphate + 55 L-glutamate + 28 L-methionine + 74 L-alanine + 35 L-glutamine + 1344 ADP + 54 L-aspartate + 62 L-glycine + 42 L-arginine + 53 L-asparagine + 86 L-serine + 17 L-cysteine + 34 L-histidine + 68 L-isoleucine + 57 L-proline + 61 L-threonine + 5 L-tryptophan + 34 L-tyrosine + 116 L-leucine + 63 L-lysine + 35 L-phenylalanine + 56 L-valine | cytoplasm | - | - | -
r_YMR202W_SP_degradation | 27 H2O + 27 ATP + YMR202W_sp -> 27 H+ + 27 phosphate + 2 L-methionine + 27 ADP + 2 L-glycine + L-asparagine + 2 L-isoleucine + L-proline + L-tyrosine + 5 L-leucine + L-lysine + 3 L-phenylalanine + 3 L-valine | cytoplasm | - | - | -
r_YMR207C_subunit_degradation | 2759 H2O + 2759 ATP + YMR207C_subunit -> 2759 H+ + 2759 phosphate + 149 L-glutamate + 45 L-methionine + 109 L-alanine + 74 L-glutamine + 2759 ADP + 118 L-aspartate + 125 L-glycine + 119 L-arginine + 117 L-asparagine + 159 L-serine + 21 L-cysteine + 43 L-histidine + 178 L-isoleucine + 92 L-proline + 94 L-threonine + 25 L-tryptophan + 81 L-tyrosine + 209 L-leucine + 155 L-lysine + 85 L-phenylalanine + 126 L-valine | cytoplasm | - | - | -
r_YMR226C_subunit_degradation | 347 H2O + 347 ATP + YMR226C_subunit -> 347 H+ + 347 phosphate + 16 L-glutamate + 4 L-methionine + 31 L-alanine + 12 L-glutamine + 347 ADP + 17 L-aspartate + 16 L-glycine + 12 L-arginine + 14 L-asparagine + 12 L-serine + L-cysteine + 3 L-histidine + 25 L-isoleucine + 9 L-proline + 19 L-threonine + 6 L-tyrosine + 24 L-leucine + 20 L-lysine + 10 L-phenylalanine + 17 L-valine | cytoplasm | - | - | -
r_YMR241W_subunit_degradation | 408 H2O + 408 ATP + YMR241W_subunit -> 408 H+ + 408 phosphate + 16 L-glutamate + 10 L-methionine + 23 L-alanine + 9 L-glutamine + 408 ADP + 5 L-aspartate + 36 L-glycine + 14 L-arginine + 18 L-asparagine + 21 L-serine + 3 L-cysteine + 3 L-histidine + 19 L-isoleucine + 11 L-proline + 24 L-threonine + 7 L-tryptophan + 8 L-tyrosine + 24 L-leucine + 25 L-lysine + 14 L-phenylalanine + 25 L-valine | cytoplasm | - | - | -
r_YMR243C_subunit_degradation | 574 H2O + 574 ATP + YMR243C_subunit -> 574 H+ + 574 phosphate + 19 L-glutamate + 7 L-methionine + 36 L-alanine + 13 L-glutamine + 574 ADP + 26 L-aspartate + 27 L-glycine + 18 L-arginine + 22 L-asparagine + 51 L-serine + 5 L-cysteine + 25 L-histidine + 45 L-isoleucine + 17 L-proline + 17 L-threonine + 5 L-tryptophan + 9 L-tyrosine + 45 L-leucine + 12 L-lysine + 16 L-phenylalanine + 28 L-valine | cytoplasm | - | - | -
r_YMR256C_subunit_degradation | 78 H2O + 78 ATP + YMR256C_subunit -> 78 H+ + 78 phosphate + 2 L-methionine + 8 L-alanine + 3 L-glutamine + 78 ADP + L-glycine + 3 L-arginine + 2 L-asparagine + 3 L-serine + L-histidine + 6 L-isoleucine + 5 L-proline + 2 L-threonine + 2 L-tryptophan + 4 L-tyrosine + 6 L-leucine + 6 L-lysine + 3 L-phenylalanine + 4 L-valine | cytoplasm | - | - | -
r_YMR267W_subunit_degradation | 403 H2O + 403 ATP + YMR267W_subunit -> 403 H+ + 403 phosphate + 21 L-glutamate + 5 L-methionine + 8 L-alanine + 12 L-glutamine + 403 ADP + 19 L-aspartate + 19 L-glycine + 11 L-arginine + 22 L-asparagine + 19 L-serine + 4 L-cysteine + 8 L-histidine + 23 L-isoleucine + 16 L-proline + 17 L-threonine + 6 L-tryptophan + 11 L-tyrosine + 30 L-leucine + 29 L-lysine + 12 L-phenylalanine + 19 L-valine | cytoplasm | - | - | -
r_YMR281W_SP_degradation | 27 H2O + 27 ATP + YMR281W_sp -> 27 H+ + 27 phosphate + 2 L-methionine + 27 ADP + 2 L-arginine + L-asparagine + L-serine + L-isoleucine + 2 L-threonine + L-tyrosine + 4 L-leucine + 5 L-lysine + L-phenylalanine + L-valine | cytoplasm | - | - | -
r_YMR293C_subunit_degradation | 603 H2O + 603 ATP + YMR293C_subunit -> 603 H+ + 603 phosphate + 24 L-glutamate + 8 L-methionine + 20 L-alanine + 5 L-glutamine + 603 ADP + 26 L-aspartate + 37 L-glycine + 19 L-arginine + 23 L-asparagine + 49 L-serine + 6 L-cysteine + 7 L-histidine + 34 L-isoleucine + 27 L-proline + 23 L-threonine + 17 L-tyrosine + 50 L-leucine + 37 L-lysine + 22 L-phenylalanine + 31 L-valine | cytoplasm | - | - | -
r_YMR298W_SP_degradation | 27 H2O + 27 ATP + YMR298W_sp -> 27 H+ + 27 phosphate + L-methionine + 2 L-alanine + L-glutamine + 27 ADP + 2 L-serine + 3 L-isoleucine + 4 L-proline + 3 L-threonine + 4 L-lysine + L-phenylalanine | cytoplasm | - | - | -
r_YMR301C_subunit_degradation | 897 H2O + 897 ATP + YMR301C_subunit -> 897 H+ + 897 phosphate + 29 L-glutamate + 16 L-methionine + 49 L-alanine + 27 L-glutamine + 897 ADP + 35 L-aspartate + 41 L-glycine + 40 L-arginine + 34 L-asparagine + 44 L-serine + 4 L-cysteine + 11 L-histidine + 56 L-isoleucine + 23 L-proline + 46 L-threonine + 8 L-tryptophan + 16 L-tyrosine + 80 L-leucine + 47 L-lysine + 37 L-phenylalanine + 48 L-valine | cytoplasm | - | - | -
r_YMR313C_subunit_degradation | 834 H2O + 834 ATP + YMR313C_subunit -> 834 H+ + 834 phosphate + 41 L-glutamate + 15 L-methionine + 26 L-alanine + 22 L-glutamine + 834 ADP + 24 L-aspartate + 27 L-glycine + 30 L-arginine + 43 L-asparagine + 43 L-serine + 12 L-cysteine + 12 L-histidine + 54 L-isoleucine + 32 L-proline + 39 L-threonine + 7 L-tryptophan + 27 L-tyrosine + 80 L-leucine + 43 L-lysine + 27 L-phenylalanine + 39 L-valine | cytoplasm | - | - | -
r_YNL003C_subunit_degradation | 369 H2O + 369 ATP + YNL003C_subunit -> 369 H+ + 369 phosphate + 11 L-glutamate + 9 L-methionine + 24 L-alanine + 10 L-glutamine + 369 ADP + 6 L-aspartate + 27 L-glycine + 14 L-arginine + 8 L-asparagine + 28 L-serine + 4 L-cysteine + 3 L-histidine + 20 L-isoleucine + 11 L-proline + 24 L-threonine + 5 L-tryptophan + 11 L-tyrosine + 25 L-leucine + 16 L-lysine + 15 L-phenylalanine + 14 L-valine | cytoplasm | - | - | -
r_YNL029C_SP_degradation | 27 H2O + 27 ATP + YNL029C_sp -> 27 H+ + 27 phosphate + L-methionine + 2 L-alanine + 27 ADP + L-glycine + 2 L-arginine + 2 L-asparagine + 2 L-cysteine + L-histidine + 3 L-isoleucine + 2 L-threonine + 4 L-leucine + L-phenylalanine | cytoplasm | - | - | -
r_YNL037C_subunit_degradation | 468 H2O + 468 ATP + YNL037C_subunit -> 468 H+ + 468 phosphate + 22 L-glutamate + 9 L-methionine + 29 L-alanine + 8 L-glutamine + 468 ADP + 18 L-aspartate + 32 L-glycine + 18 L-arginine + 19 L-asparagine + 20 L-serine + 10 L-histidine + 32 L-isoleucine + 13 L-proline + 30 L-threonine + 2 L-tryptophan + 8 L-tyrosine + 28 L-leucine + 26 L-lysine + 12 L-phenylalanine + 25 L-valine | cytoplasm | - | - | -
r_YNL048W_SP_degradation | 27 H2O + 27 ATP + YNL048W_sp -> 27 H+ + 27 phosphate + 2 L-glutamate + L-methionine + L-alanine + 27 ADP + 2 L-glycine + 2 L-asparagine + 2 L-serine + L-histidine + L-threonine + L-tryptophan + L-tyrosine + 3 L-lysine + 3 L-phenylalanine + L-valine | cytoplasm | - | - | -
r_YNL052W_subunit_degradation | 198 H2O + 198 ATP + YNL052W_subunit -> 198 H+ + 198 phosphate + 8 L-glutamate + 6 L-methionine + 14 L-alanine + 11 L-glutamine + 198 ADP + 5 L-aspartate + 12 L-glycine + 9 L-arginine + 7 L-asparagine + 15 L-serine + L-histidine + 4 L-isoleucine + 6 L-proline + 7 L-threonine + 6 L-tryptophan + 4 L-tyrosine + 13 L-leucine + 11 L-lysine + 5 L-phenylalanine + 10 L-valine | cytoplasm | - | - | -
r_YNL071W_subunit_degradation | 626 H2O + 626 ATP + YNL071W_subunit -> 626 H+ + 626 phosphate + 34 L-glutamate + 11 L-methionine + 55 L-alanine + 18 L-glutamine + 626 ADP + 22 L-aspartate + 25 L-glycine + 18 L-arginine + 20 L-asparagine + 46 L-serine + 3 L-cysteine + 3 L-histidine + 36 L-isoleucine + 29 L-proline + 36 L-threonine + 2 L-tryptophan + 9 L-tyrosine + 34 L-leucine + 39 L-lysine + 13 L-phenylalanine + 30 L-valine | cytoplasm | - | - | -
r_YNL073W_subunit_degradation | 748 H2O + 748 ATP + YNL073W_subunit -> 748 H+ + 748 phosphate + 35 L-glutamate + 13 L-methionine + 21 L-alanine + 27 L-glutamine + 748 ADP + 31 L-aspartate + 28 L-glycine + 30 L-arginine + 35 L-asparagine + 44 L-serine + 9 L-cysteine + 9 L-histidine + 36 L-isoleucine + 27 L-proline + 29 L-threonine + 4 L-tryptophan + 20 L-tyrosine + 72 L-leucine + 48 L-lysine + 30 L-phenylalanine + 29 L-valine | cytoplasm | - | - | -
r_YNL129W_subunit_degradation | 312 H2O + 312 ATP + YNL129W_subunit -> 312 H+ + 312 phosphate + 12 L-glutamate + 3 L-methionine + 13 L-alanine + 6 L-glutamine + 312 ADP + 25 L-aspartate + 9 L-glycine + 7 L-arginine + 13 L-asparagine + 14 L-serine + 3 L-cysteine + 5 L-histidine + 17 L-isoleucine + 9 L-proline + 12 L-threonine + 4 L-tryptophan + 10 L-tyrosine + 20 L-leucine + 28 L-lysine + 14 L-phenylalanine + 17 L-valine | cytoplasm | - | - | -
r_YNL130C_subunit_degradation | 510 H2O + 510 ATP + YNL130C_subunit -> 510 H+ + 510 phosphate + 10 L-glutamate + 15 L-methionine + 23 L-alanine + 15 L-glutamine + 510 ADP + 14 L-aspartate + 22 L-glycine + 8 L-arginine + 11 L-asparagine + 29 L-serine + 8 L-cysteine + 11 L-histidine + 37 L-isoleucine + 18 L-proline + 29 L-threonine + 7 L-tryptophan + 23 L-tyrosine + 41 L-leucine + 11 L-lysine + 37 L-phenylalanine + 25 L-valine | cytoplasm | - | - | -
r_YNL142W_SP_degradation | 27 H2O + 27 ATP + YNL142W_sp -> 27 H+ + 27 phosphate + L-glutamate + L-methionine + 27 ADP + 5 L-glycine + 2 L-asparagine + 2 L-serine + L-proline + 6 L-threonine + L-tyrosine + L-leucine + L-phenylalanine | cytoplasm | - | - | -
r_YNL169C_subunit_degradation | 650 H2O + 650 ATP + YNL169C_subunit -> 650 H+ + 650 phosphate + 30 L-glutamate + 15 L-methionine + 25 L-alanine + 17 L-glutamine + 650 ADP + 21 L-aspartate + 36 L-glycine + 29 L-arginine + 28 L-asparagine + 43 L-serine + 5 L-cysteine + 12 L-histidine + 21 L-isoleucine + 22 L-proline + 26 L-threonine + 8 L-tryptophan + 13 L-tyrosine + 48 L-leucine + 32 L-lysine + 33 L-phenylalanine + 37 L-valine | cytoplasm | - | - | -
r_YNL202W_subunit_degradation | 379 H2O + 379 ATP + YNL202W_subunit -> 379 H+ + 379 phosphate + 14 L-glutamate + 4 L-methionine + 36 L-alanine + 7 L-glutamine + 379 ADP + 14 L-aspartate + 29 L-glycine + 9 L-arginine + 12 L-asparagine + 15 L-serine + 5 L-cysteine + 4 L-histidine + 16 L-isoleucine + 8 L-proline + 17 L-threonine + 2 L-tryptophan + 7 L-tyrosine + 27 L-leucine + 27 L-lysine + 15 L-phenylalanine + 25 L-valine | cytoplasm | - | - | -
r_YNL219C_SP_degradation | 27 H2O + 27 ATP + YNL219C_sp -> 27 H+ + 27 phosphate + L-methionine + L-alanine + 27 ADP + L-arginine + L-asparagine + L-serine + L-cysteine + 2 L-isoleucine + 2 L-threonine + L-tyrosine + 6 L-leucine + L-lysine + L-phenylalanine + 2 L-valine | cytoplasm | - | - | -
r_YNL256W_subunit_degradation | 1071 H2O + 1071 ATP + YNL256W_subunit -> 1071 H+ + 1071 phosphate + 55 L-glutamate + 20 L-methionine + 39 L-alanine + 31 L-glutamine + 1071 ADP + 52 L-aspartate + 38 L-glycine + 35 L-arginine + 44 L-asparagine + 67 L-serine + 12 L-cysteine + 21 L-histidine + 71 L-isoleucine + 38 L-proline + 41 L-threonine + 7 L-tryptophan + 20 L-tyrosine + 76 L-leucine + 60 L-lysine + 36 L-phenylalanine + 62 L-valine | cytoplasm | - | - | -
r_YNL267W_subunit_degradation | 1385 H2O + 1385 ATP + YNL267W_subunit -> 1385 H+ + 1385 phosphate + 74 L-glutamate + 28 L-methionine + 71 L-alanine + 47 L-glutamine + 1385 ADP + 69 L-aspartate + 48 L-glycine + 53 L-arginine + 75 L-asparagine + 107 L-serine + 8 L-cysteine + 22 L-histidine + 60 L-isoleucine + 32 L-proline + 60 L-threonine + 5 L-tryptophan + 27 L-tyrosine + 109 L-leucine + 78 L-lysine + 44 L-phenylalanine + 50 L-valine | cytoplasm | - | - | -
r_YNL292W_subunit_degradation | 523 H2O + 523 ATP + YNL292W_subunit -> 523 H+ + 523 phosphate + 41 L-glutamate + 8 L-methionine + 25 L-alanine + 20 L-glutamine + 523 ADP + 22 L-aspartate + 23 L-glycine + 15 L-arginine + 14 L-asparagine + 31 L-serine + 2 L-cysteine + 8 L-histidine + 19 L-isoleucine + 15 L-proline + 24 L-threonine + 2 L-tryptophan + 12 L-tyrosine + 36 L-leucine + 44 L-lysine + 12 L-phenylalanine + 31 L-valine | cytoplasm | - | - | -
r_YNL315C_subunit_degradation | 413 H2O + 413 ATP + YNL315C_subunit -> 413 H+ + 413 phosphate + 24 L-glutamate + 12 L-methionine + 15 L-alanine + 23 L-glutamine + 413 ADP + 14 L-aspartate + 11 L-glycine + 15 L-arginine + 18 L-asparagine + 22 L-serine + 2 L-cysteine + 9 L-histidine + 13 L-isoleucine + 18 L-proline + 16 L-threonine + 4 L-tryptophan + 7 L-tyrosine + 31 L-leucine + 29 L-lysine + 16 L-phenylalanine + 20 L-valine | cytoplasm | - | - | -
r_YNR001C_subunit_degradation | 622 H2O + 622 ATP + YNR001C_subunit -> 622 H+ + 622 phosphate + 39 L-glutamate + 6 L-methionine + 41 L-alanine + 15 L-glutamine + 622 ADP + 19 L-aspartate + 35 L-glycine + 21 L-arginine + 13 L-asparagine + 36 L-serine + L-cysteine + 13 L-histidine + 25 L-isoleucine + 23 L-proline + 26 L-threonine + 6 L-tryptophan + 20 L-tyrosine + 57 L-leucine + 39 L-lysine + 18 L-phenylalanine + 27 L-valine | cytoplasm | - | - | -
r_YNR030W_SP_degradation | 27 H2O + 27 ATP + YNR030W_sp -> 27 H+ + 27 phosphate + L-methionine + L-alanine + L-glutamine + 27 ADP + L-aspartate + L-arginine + 2 L-serine + L-histidine + 2 L-isoleucine + 2 L-threonine + L-tryptophan + 4 L-leucine + L-phenylalanine + 3 L-valine | cytoplasm | - | - | -
r_YNR041C_subunit_degradation | 483 H2O + 483 ATP + YNR041C_subunit -> 483 H+ + 483 phosphate + 7 L-glutamate + 16 L-methionine + 33 L-alanine + 8 L-glutamine + 483 ADP + 10 L-aspartate + 35 L-glycine + 21 L-arginine + 8 L-asparagine + 36 L-serine + 6 L-cysteine + L-histidine + 22 L-isoleucine + 19 L-proline + 17 L-threonine + 12 L-tryptophan + 15 L-tyrosine + 48 L-leucine + 20 L-lysine + 19 L-phenylalanine + 20 L-valine | cytoplasm | - | - | -
r_YNR060W_SP_degradation | 23 H2O + 23 ATP + YNR060W_sp -> 23 H+ + 23 phosphate + L-methionine + 2 L-alanine + L-glutamine + 23 ADP + 2 L-serine + L-histidine + 2 L-isoleucine + 5 L-leucine + 3 L-phenylalanine + L-valine | cytoplasm | - | - | -
r_YNR067C_SP_degradation | 20 H2O + 20 ATP + YNR067C_sp -> 20 H+ + 20 phosphate + L-glutamate + L-methionine + L-glutamine + 20 ADP + L-serine + L-cysteine + L-threonine + L-tyrosine + 6 L-leucine + 2 L-phenylalanine + L-valine | cytoplasm | - | - | -
r_YOL011W_SP_degradation | 33 H2O + 33 ATP + YOL011W_sp -> 33 H+ + 33 phosphate + L-methionine + 4 L-alanine + L-glutamine + 33 ADP + L-arginine + L-asparagine + 3 L-serine + L-cysteine + 6 L-isoleucine + L-proline + L-tyrosine + 3 L-leucine + L-lysine + 2 L-phenylalanine | cytoplasm | - | - | -
r_YOL033W_subunit_degradation | 696 H2O + 696 ATP + YOL033W_subunit -> 696 H+ + 696 phosphate + 35 L-glutamate + 13 L-methionine + 27 L-alanine + 15 L-glutamine + 696 ADP + 28 L-aspartate + 28 L-glycine + 29 L-arginine + 26 L-asparagine + 39 L-serine + 11 L-cysteine + 16 L-histidine + 35 L-isoleucine + 26 L-proline + 24 L-threonine + 5 L-tryptophan + 20 L-tyrosine + 65 L-leucine + 51 L-lysine + 26 L-phenylalanine + 18 L-valine | cytoplasm | - | - | -
r_YOL052C_subunit_degradation | 514 H2O + 514 ATP + YOL052C_subunit -> 514 H+ + 514 phosphate + 30 L-glutamate + 10 L-methionine + 15 L-alanine + 14 L-glutamine + 514 ADP + 28 L-aspartate + 14 L-glycine + 9 L-arginine + 20 L-asparagine + 28 L-serine + 8 L-cysteine + 12 L-histidine + 19 L-isoleucine + 13 L-proline + 31 L-threonine + 6 L-tryptophan + 19 L-tyrosine + 40 L-leucine + 35 L-lysine + 28 L-phenylalanine + 18 L-valine | cytoplasm | - | - | -
r_YOL068C_subunit_degradation | 653 H2O + 653 ATP + YOL068C_subunit -> 653 H+ + 653 phosphate + 25 L-glutamate + 15 L-methionine + 21 L-alanine + 18 L-glutamine + 653 ADP + 33 L-aspartate + 20 L-glycine + 18 L-arginine + 31 L-asparagine + 30 L-serine + 11 L-cysteine + 14 L-histidine + 38 L-isoleucine + 25 L-proline + 27 L-threonine + 3 L-tryptophan + 16 L-tyrosine + 56 L-leucine + 48 L-lysine + 27 L-phenylalanine + 28 L-valine | cytoplasm | - | - | -
r_YOL077W_A_subunit_degradation | 88 H2O + 88 ATP + YOL077W_A_subunit -> 88 H+ + 88 phosphate + 4 L-glutamate + 3 L-methionine + 6 L-alanine + 2 L-glutamine + 88 ADP + 4 L-aspartate + 5 L-glycine + 3 L-asparagine + 2 L-serine + 3 L-histidine + 4 L-isoleucine + 5 L-proline + 3 L-threonine + 2 L-tyrosine + 7 L-leucine + 10 L-lysine + 3 L-phenylalanine + 3 L-valine | cytoplasm | - | - | -
r_YOL096C_subunit_degradation | 405 H2O + 405 ATP + YOL096C_subunit -> 405 H+ + 405 phosphate + 22 L-glutamate + 12 L-methionine + 10 L-alanine + 15 L-glutamine + 405 ADP + 19 L-aspartate + 16 L-glycine + 18 L-arginine + 16 L-asparagine + 18 L-serine + 9 L-cysteine + 9 L-histidine + 22 L-isoleucine + 10 L-proline + 16 L-threonine + 7 L-tryptophan + 8 L-tyrosine + 31 L-leucine + 21 L-lysine + 14 L-phenylalanine + 20 L-valine | cytoplasm | - | - | -
r_YOL140W_subunit_degradation | 549 H2O + 549 ATP + YOL140W_subunit -> 549 H+ + 549 phosphate + 33 L-glutamate + 7 L-methionine + 36 L-alanine + 13 L-glutamine + 549 ADP + 19 L-aspartate + 32 L-glycine + 15 L-arginine + 20 L-asparagine + 25 L-serine + 6 L-cysteine + 12 L-histidine + 30 L-isoleucine + 15 L-proline + 26 L-threonine + 2 L-tryptophan + 12 L-tyrosine + 37 L-leucine + 37 L-lysine + 19 L-phenylalanine + 28 L-valine | cytoplasm | - | - | -
r_YOL143C_subunit_degradation | 219 H2O + 219 ATP + YOL143C_subunit -> 219 H+ + 219 phosphate + 12 L-glutamate + 9 L-methionine + 16 L-alanine + 4 L-glutamine + 219 ADP + 9 L-aspartate + 16 L-glycine + 7 L-arginine + 6 L-asparagine + 7 L-serine + L-cysteine + 6 L-histidine + 15 L-isoleucine + 6 L-proline + 7 L-threonine + 3 L-tryptophan + 3 L-tyrosine + 12 L-leucine + 11 L-lysine + 5 L-phenylalanine + 15 L-valine | cytoplasm | - | - | -
r_YOR040W_subunit_degradation | 370 H2O + 370 ATP + YOR040W_subunit -> 370 H+ + 370 phosphate + 17 L-glutamate + 10 L-methionine + 13 L-alanine + 10 L-glutamine + 370 ADP + 17 L-aspartate + 23 L-glycine + 16 L-arginine + 16 L-asparagine + 17 L-serine + 8 L-cysteine + 10 L-histidine + 19 L-isoleucine + 10 L-proline + 18 L-threonine + 3 L-tryptophan + 13 L-tyrosine + 25 L-leucine + 18 L-lysine + 9 L-phenylalanine + 14 L-valine | cytoplasm | - | - | -
r_YOR065W_subunit_degradation | 401 H2O + 401 ATP + YOR065W_subunit -> 401 H+ + 401 phosphate + 18 L-glutamate + 7 L-methionine + 36 L-alanine + 7 L-glutamine + 401 ADP + 15 L-aspartate + 22 L-glycine + 16 L-arginine + 11 L-asparagine + 22 L-serine + 4 L-cysteine + 8 L-histidine + 10 L-isoleucine + 22 L-proline + 20 L-threonine + 6 L-tryptophan + 14 L-tyrosine + 25 L-leucine + 19 L-lysine + 12 L-phenylalanine + 16 L-valine | cytoplasm | - | - | -
r_YOR074C_subunit_degradation | 395 H2O + 395 ATP + YOR074C_subunit -> 395 H+ + 395 phosphate + 15 L-glutamate + 11 L-methionine + 12 L-alanine + 11 L-glutamine + 395 ADP + 30 L-aspartate + 23 L-glycine + 18 L-arginine + 8 L-asparagine + 12 L-serine + 5 L-cysteine + 7 L-histidine + 19 L-isoleucine + 18 L-proline + 16 L-threonine + 4 L-tryptophan + 11 L-tyrosine + 29 L-leucine + 26 L-lysine + 18 L-phenylalanine + 12 L-valine | cytoplasm | - | - | -
r_YOR095C_subunit_degradation | 335 H2O + 335 ATP + YOR095C_subunit -> 335 H+ + 335 phosphate + 17 L-glutamate + 2 L-methionine + 21 L-alanine + 9 L-glutamine + 335 ADP + 20 L-aspartate + 22 L-glycine + 11 L-arginine + 12 L-asparagine + 17 L-serine + 2 L-cysteine + 5 L-histidine + 21 L-isoleucine + 10 L-proline + 7 L-threonine + L-tryptophan + 7 L-tyrosine + 21 L-leucine + 21 L-lysine + 11 L-phenylalanine + 22 L-valine | cytoplasm | - | - | -
r_YOR099W_SP_degradation | 27 H2O + 27 ATP + YOR099W_sp -> 27 H+ + 27 phosphate + 2 L-methionine + 2 L-alanine + L-glutamine + 27 ADP + L-glycine + L-serine + 2 L-isoleucine + 2 L-proline + L-tyrosine + 4 L-leucine + 4 L-lysine + L-valine | cytoplasm | - | - | -
r_YOR100C_subunit_degradation | 425 H2O + 425 ATP + YOR100C_subunit -> 425 H+ + 425 phosphate + 12 L-glutamate + 8 L-methionine + 28 L-alanine + 12 L-glutamine + 425 ADP + 7 L-aspartate + 34 L-glycine + 10 L-arginine + 15 L-asparagine + 31 L-serine + 3 L-cysteine + 3 L-histidine + 21 L-isoleucine + 16 L-proline + 24 L-threonine + 2 L-tryptophan + 7 L-tyrosine + 28 L-leucine + 26 L-lysine + 18 L-phenylalanine + 23 L-valine | cytoplasm | - | - | -
r_YOR108W_subunit_degradation | 785 H2O + 785 ATP + YOR108W_subunit -> 785 H+ + 785 phosphate + 42 L-glutamate + 13 L-methionine + 49 L-alanine + 20 L-glutamine + 785 ADP + 32 L-aspartate + 35 L-glycine + 30 L-arginine + 36 L-asparagine + 47 L-serine + 8 L-cysteine + 14 L-histidine + 39 L-isoleucine + 30 L-proline + 33 L-threonine + 7 L-tryptophan + 19 L-tyrosine + 43 L-leucine + 39 L-lysine + 22 L-phenylalanine + 47 L-valine | cytoplasm | - | - | -
r_YOR125C_subunit_degradation | 302 H2O + 302 ATP + YOR125C_subunit -> 302 H+ + 302 phosphate + 15 L-glutamate + 5 L-methionine + 24 L-alanine + 10 L-glutamine + 302 ADP + 10 L-aspartate + 13 L-glycine + 13 L-arginine + 8 L-asparagine + 15 L-serine + 3 L-cysteine + 12 L-histidine + 15 L-isoleucine + 10 L-proline + 16 L-threonine + 3 L-tryptophan + 7 L-tyrosine + 21 L-leucine + 13 L-lysine + 8 L-phenylalanine + 13 L-valine | cytoplasm | - | - | -
r_YOR130C_subunit_degradation | 379 H2O + 379 ATP + YOR130C_subunit -> 379 H+ + 379 phosphate + 14 L-glutamate + 3 L-methionine + 27 L-alanine + 11 L-glutamine + 379 ADP + 8 L-aspartate + 27 L-glycine + 8 L-arginine + 10 L-asparagine + 23 L-serine + 6 L-cysteine + 4 L-histidine + 23 L-isoleucine + 9 L-proline + 19 L-threonine + 4 L-tryptophan + 5 L-tyrosine + 28 L-leucine + 24 L-lysine + 19 L-phenylalanine + 21 L-valine | cytoplasm | - | - | -
r_YOR136W_subunit_degradation | 479 H2O + 479 ATP + YOR136W_subunit -> 479 H+ + 479 phosphate + 19 L-glutamate + 5 L-methionine + 29 L-alanine + 7 L-glutamine + 479 ADP + 15 L-aspartate + 28 L-glycine + 18 L-arginine + 21 L-asparagine + 33 L-serine + 3 L-cysteine + 7 L-histidine + 29 L-isoleucine + 20 L-proline + 30 L-threonine + L-tryptophan + 9 L-tyrosine + 34 L-leucine + 20 L-lysine + 13 L-phenylalanine + 29 L-valine | cytoplasm | - | - | -
r_YOR142W_subunit_degradation | 427 H2O + 427 ATP + YOR142W_subunit -> 427 H+ + 427 phosphate + 19 L-glutamate + 9 L-methionine + 32 L-alanine + 18 L-glutamine + 427 ADP + 13 L-aspartate + 35 L-glycine + 9 L-arginine + 6 L-asparagine + 19 L-serine + 3 L-cysteine + 6 L-histidine + 30 L-isoleucine + 18 L-proline + 24 L-threonine + 6 L-tyrosine + 22 L-leucine + 26 L-lysine + 15 L-phenylalanine + 20 L-valine | cytoplasm | - | - | -
r_YOR149C_SP_degradation | 27 H2O + 27 ATP + YOR149C_sp -> 27 H+ + 27 phosphate + 3 L-methionine + L-alanine + L-glutamine + 27 ADP + 2 L-glycine + L-arginine + L-cysteine + L-isoleucine + 2 L-tryptophan + 3 L-tyrosine + 5 L-leucine + L-valine | cytoplasm | - | - | -
r_YOR176W_subunit_degradation | 510 H2O + 510 ATP + YOR176W_subunit -> 510 H+ + 510 phosphate + 23 L-glutamate + 10 L-methionine + 25 L-alanine + 21 L-glutamine + 510 ADP + 18 L-aspartate + 21 L-glycine + 16 L-arginine + 16 L-asparagine + 32 L-serine + 3 L-cysteine + 7 L-histidine + 25 L-isoleucine + 22 L-proline + 25 L-threonine + 6 L-tryptophan + 16 L-tyrosine + 33 L-leucine + 33 L-lysine + 20 L-phenylalanine + 22 L-valine | cytoplasm | - | - | -
r_YOR190W_SP_degradation | 27 H2O + 27 ATP + YOR190W_sp -> 27 H+ + 27 phosphate + L-methionine + 27 ADP + L-glycine + L-arginine + 2 L-asparagine + L-serine + L-cysteine + 4 L-threonine + 5 L-leucine + L-lysine + 2 L-phenylalanine + 2 L-valine | cytoplasm | - | - | -
r_YOR196C_subunit_degradation | 538 H2O + 538 ATP + YOR196C_subunit -> 538 H+ + 538 phosphate + 26 L-glutamate + 12 L-methionine + 26 L-alanine + 9 L-glutamine + 538 ADP + 22 L-aspartate + 30 L-glycine + 33 L-arginine + 19 L-asparagine + 26 L-serine + 10 L-cysteine + 5 L-histidine + 16 L-isoleucine + 18 L-proline + 36 L-threonine + 5 L-tryptophan + 10 L-tyrosine + 35 L-leucine + 36 L-lysine + 10 L-phenylalanine + 31 L-valine | cytoplasm | - | - | -
r_YOR221C_subunit_degradation | 468 H2O + 468 ATP + YOR221C_subunit -> 468 H+ + 468 phosphate + 16 L-glutamate + 7 L-methionine + 15 L-alanine + 17 L-glutamine + 468 ADP + 20 L-aspartate + 12 L-glycine + 14 L-arginine + 32 L-asparagine + 35 L-serine + 8 L-cysteine + 8 L-histidine + 28 L-isoleucine + 19 L-proline + 23 L-threonine + 2 L-tryptophan + 14 L-tyrosine + 41 L-leucine + 20 L-lysine + 13 L-phenylalanine + 17 L-valine | cytoplasm | - | - | -
r_YOR222W_subunit_degradation | 399 H2O + 399 ATP + YOR222W_subunit -> 399 H+ + 399 phosphate + 12 L-glutamate + 15 L-methionine + 23 L-alanine + 10 L-glutamine + 399 ADP + 10 L-aspartate + 26 L-glycine + 14 L-arginine + 14 L-asparagine + 20 L-serine + 5 L-cysteine + L-histidine + 20 L-isoleucine + 13 L-proline + 18 L-threonine + 3 L-tryptophan + 13 L-tyrosine + 23 L-leucine + 27 L-lysine + 15 L-phenylalanine + 26 L-valine | cytoplasm | - | - | -
r_YOR226C_subunit_degradation | 202 H2O + 202 ATP + YOR226C_subunit -> 202 H+ + 202 phosphate + 6 L-glutamate + 6 L-methionine + 16 L-alanine + 2 L-glutamine + 202 ADP + 7 L-aspartate + 10 L-glycine + 6 L-arginine + 8 L-asparagine + 12 L-serine + 3 L-cysteine + 6 L-histidine + 12 L-isoleucine + 8 L-proline + 8 L-threonine + 4 L-tyrosine + 12 L-leucine + 16 L-lysine + 4 L-phenylalanine + 11 L-valine | cytoplasm | - | - | -
r_YOR241W_subunit_degradation | 712 H2O + 712 ATP + YOR241W_subunit -> 712 H+ + 712 phosphate + 37 L-glutamate + 14 L-methionine + 28 L-alanine + 15 L-glutamine + 712 ADP + 26 L-aspartate + 32 L-glycine + 24 L-arginine + 31 L-asparagine + 43 L-serine + 5 L-cysteine + 13 L-histidine + 42 L-isoleucine + 18 L-proline + 39 L-threonine + 9 L-tryptophan + 14 L-tyrosine + 51 L-leucine + 47 L-lysine + 28 L-phenylalanine + 33 L-valine | cytoplasm | - | - | -
r_YOR285W_subunit_degradation | 180 H2O + 180 ATP + YOR285W_subunit -> 180 H+ + 180 phosphate + 8 L-glutamate + 5 L-methionine + 9 L-alanine + 4 L-glutamine + 180 ADP + 9 L-aspartate + 10 L-glycine + 4 L-arginine + 8 L-asparagine + 17 L-serine + L-cysteine + 5 L-histidine + 8 L-isoleucine + 9 L-proline + 2 L-threonine + 3 L-tryptophan + 6 L-tyrosine + 7 L-leucine + 10 L-lysine + 4 L-phenylalanine + 11 L-valine | cytoplasm | - | - | -
r_YOR286W_subunit_degradation | 193 H2O + 193 ATP + YOR286W_subunit -> 193 H+ + 193 phosphate + 10 L-glutamate + 3 L-methionine + 11 L-alanine + 2 L-glutamine + 193 ADP + 6 L-aspartate + 9 L-glycine + 7 L-arginine + 5 L-asparagine + 7 L-serine + L-cysteine + 4 L-histidine + 7 L-isoleucine + 12 L-proline + 12 L-threonine + L-tryptophan + 5 L-tyrosine + 12 L-leucine + 18 L-lysine + 7 L-phenylalanine + 11 L-valine | cytoplasm | - | - | -
r_YOR316C_subunit_degradation | 570 H2O + 570 ATP + YOR316C_subunit -> 570 H+ + 570 phosphate + 18 L-glutamate + 10 L-methionine + 30 L-alanine + 10 L-glutamine + 570 ADP + 26 L-aspartate + 30 L-glycine + 11 L-arginine + 22 L-asparagine + 41 L-serine + 5 L-cysteine + 25 L-histidine + 43 L-isoleucine + 17 L-proline + 32 L-threonine + 5 L-tryptophan + 11 L-tyrosine + 48 L-leucine + 17 L-lysine + 17 L-phenylalanine + 22 L-valine | cytoplasm | - | - | -
r_YOR323C_subunit_degradation | 592 H2O + 592 ATP + YOR323C_subunit -> 592 H+ + 592 phosphate + 29 L-glutamate + 7 L-methionine + 44 L-alanine + 15 L-glutamine + 592 ADP + 37 L-aspartate + 34 L-glycine + 15 L-arginine + 20 L-asparagine + 29 L-serine + 3 L-cysteine + 9 L-histidine + 33 L-isoleucine + 9 L-proline + 28 L-threonine + 3 L-tryptophan + 11 L-tyrosine + 44 L-leucine + 39 L-lysine + 15 L-phenylalanine + 33 L-valine | cytoplasm | - | - | -